A KEGG organism pathway
Organism: Methanococcus maripaludis X1 (Prokaryotes > Archaea > Methanobacteriota > Methanococcus)
Derived from the reference map by orthology, which does not show that the pathway is active here.

## Reaction sequence 1
Step 1: alpha-D-Glucose => alpha-D-Glucose 6-phosphate. alpha-D-Glucose + ADP <=> alpha-D-Glucose 6-phosphate + AMP (R09085, EC 2.7.1.147). Catalysed by ADP-dependent phosphofructokinase/glucokinase: GYY_07315.
Step 2: alpha-D-Glucose 6-phosphate <=> D-Fructose 6-phosphate (R13199, EC 5.3.1.9). Catalysed by glucose-6-phosphate isomerase: GYY_07310.
Step 3: D-Fructose 6-phosphate => D-Fructose 1,6-bisphosphate. ADP + D-Fructose 6-phosphate <=> AMP + D-Fructose 1,6-bisphosphate (R05805, EC 2.7.1.146). Catalysed by ADP-dependent phosphofructokinase/glucokinase: GYY_07315.
Step 4: D-Fructose 1,6-bisphosphate <=> Glycerone phosphate + D-Glyceraldehyde 3-phosphate (R01068, EC 4.1.2.13). Catalysed by fructose 1,6-bisphosphate aldolase/phosphatase: GYY_01630; fructose-bisphosphate aldolase / 6-deoxy-5-ketofructose 1-phosphate synthase: GYY_01500; fructose-bisphosphate aldolase / 2-amino-3,7-dideoxy-D-threo-hept-6-ulosonate synthase: GYY_02835.
Step 5: Glycerone phosphate <=> D-Glyceraldehyde 3-phosphate. D-Glyceraldehyde 3-phosphate <=> Glycerone phosphate (R01015, EC 5.3.1.1). Catalysed by triosephosphate isomerase (TIM): GYY_02830.
Step 6: D-Glyceraldehyde 3-phosphate <=> 3-Phospho-D-glyceroyl phosphate. D-Glyceraldehyde 3-phosphate + Orthophosphate + NAD+ <=> 3-Phospho-D-glyceroyl phosphate + NADH + H+ (R01061, EC 1.2.1.59). Catalysed by glyceraldehyde-3-phosphate dehydrogenase (NAD(P)+) (phosphorylating): GYY_01675. Alternatively: D-Glyceraldehyde 3-phosphate + Orthophosphate + NADP+ <=> 3-Phospho-D-glyceroyl phosphate + NADPH + H+ (R01063, EC 1.2.1.59). Catalysed by glyceraldehyde-3-phosphate dehydrogenase (NAD(P)+) (phosphorylating): GYY_01675.
Step 7: 3-Phospho-D-glyceroyl phosphate <=> 3-Phospho-D-glycerate. ATP + 3-Phospho-D-glycerate <=> ADP + 3-Phospho-D-glyceroyl phosphate (R01512, EC 2.7.2.3). Catalysed by phosphoglycerate kinase: pgk (GYY_08505).
- Alternative to steps 6-7: D-Glyceraldehyde 3-phosphate => 3-Phospho-D-glycerate. D-Glyceraldehyde 3-phosphate + H2O + 2 Oxidized ferredoxin <=> 3-Phospho-D-glycerate + 2 H+ + 2 Reduced ferredoxin (R07159, EC 1.2.7.6). Catalysed by glyceraldehyde-3-phosphate dehydrogenase (ferredoxin): GYY_05445.
Step 8: 3-Phospho-D-glycerate <=> 2-Phospho-D-glycerate. 2-Phospho-D-glycerate <=> 3-Phospho-D-glycerate (R01518, EC 5.4.2.12). Catalysed by 2,3-bisphosphoglycerate-independent phosphoglycerate mutase: GYY_00570, GYY_03485, GYY_08030.
Step 9: 2-Phospho-D-glycerate <=> Phosphoenolpyruvate. 2-Phospho-D-glycerate <=> Phosphoenolpyruvate + H2O (R00658, EC 4.2.1.11). Catalysed by enolase 1/2/3: eno (GYY_02050).
Step 10: Phosphoenolpyruvate => Pyruvate. ATP + Pyruvate <=> ADP + Phosphoenolpyruvate (R00200, EC 2.7.1.40). Catalysed by pyruvate kinase: GYY_08880.

## Reaction sequence 2
Step 1: CO2 <=> Formylmethanofuran. Formylmethanofuran + 2 Oxidized ferredoxin + H2O <=> Methanofuran + 2 Reduced ferredoxin + CO2 + 2 H+ (R03015, EC 1.2.7.12). Catalysed by formylmethanofuran dehydrogenase subunit A: GYY_03965, GYY_07075; formylmethanofuran dehydrogenase subunit B: GYY_03945, GYY_04790; formylmethanofuran dehydrogenase subunit C: GYY_03960, GYY_07080; formylmethanofuran dehydrogenase subunit D: GYY_07070; 4Fe-4S ferredoxin: GYY_07055; 4Fe-4S ferredoxin: GYY_07060; 4Fe-4S ferredoxin: GYY_07065; formylmethanofuran dehydrogenase subunit E: GYY_01020, GYY_03970, GYY_05650.
Step 2: Formylmethanofuran => 5-Formyl-5,6,7,8-tetrahydromethanopterin. Formylmethanofuran + 5,6,7,8-Tetrahydromethanopterin <=> Methanofuran + 5-Formyl-5,6,7,8-tetrahydromethanopterin (R03390, EC 2.3.1.101). Catalysed by formylmethanofuran--tetrahydromethanopterin N-formyltransferase: GYY_08900.
Step 3: 5-Formyl-5,6,7,8-tetrahydromethanopterin <=> 5,10-Methenyltetrahydromethanopterin. 5,10-Methenyltetrahydromethanopterin + H2O <=> 5-Formyl-5,6,7,8-tetrahydromethanopterin + H+ (R03464, EC 3.5.4.27). Catalysed by methenyltetrahydromethanopterin cyclohydrolase: GYY_06780.
Step 4: 5,10-Methenyltetrahydromethanopterin => 5,10-Methylenetetrahydromethanopterin. 5,10-Methylenetetrahydromethanopterin + Coenzyme F420 + H+ <=> 5,10-Methenyltetrahydromethanopterin + Reduced coenzyme F420 (R04456, EC 1.5.98.1). Catalysed by methylenetetrahydromethanopterin dehydrogenase: GYY_01920. Alternatively: 5,10-Methenyltetrahydromethanopterin + Hydrogen <=> 5,10-Methylenetetrahydromethanopterin + H+ (R04455, EC 1.12.98.2). Catalysed by 5,10-methenyltetrahydromethanopterin hydrogenase: GYY_00645.
Step 5: 5,10-Methylenetetrahydromethanopterin => 5-Methyl-5,6,7,8-tetrahydromethanopterin. 5,10-Methylenetetrahydromethanopterin + Reduced coenzyme F420 <=> 5-Methyl-5,6,7,8-tetrahydromethanopterin + Coenzyme F420 (R04464, EC 1.5.98.2). Catalysed by 5,10-methylenetetrahydromethanopterin reductase: GYY_00295.
Step 6: 5-Methyl-5,6,7,8-tetrahydromethanopterin + Coenzyme M => 2-(Methylthio)ethanesulfonate. 5-Methyl-5,6,7,8-tetrahydromethanopterin + Coenzyme M + 2 Sodium cation(side 1) <=> 5,6,7,8-Tetrahydromethanopterin + 2-(Methylthio)ethanesulfonate + 2 Sodium cation(side 2) (R04347, EC 7.2.1.4). Catalysed by tetrahydromethanopterin S-methyltransferase subunit A: GYY_08670, GYY_08675, GYY_08680; tetrahydromethanopterin S-methyltransferase subunit B: GYY_08665; tetrahydromethanopterin S-methyltransferase subunit C: GYY_08660; tetrahydromethanopterin S-methyltransferase subunit D: GYY_08655; tetrahydromethanopterin S-methyltransferase subunit E: GYY_08650; tetrahydromethanopterin S-methyltransferase subunit G: GYY_08685; tetrahydromethanopterin S-methyltransferase subunit H: GYY_08690.
Step 7: 2-(Methylthio)ethanesulfonate + Coenzyme B => Methane + Coenzyme M 7-mercaptoheptanoylthreonine-phosphate heterodisulfide. Coenzyme B + 2-(Methylthio)ethanesulfonate <=> Coenzyme M 7-mercaptoheptanoylthreonine-phosphate heterodisulfide + Methane (R04541, EC 2.8.4.1). Catalysed by methyl-coenzyme M reductase alpha subunit: GYY_08645; methyl-coenzyme M reductase beta subunit: GYY_08625; methyl-coenzyme M reductase gamma subunit: GYY_08640.
Step 8: Coenzyme M 7-mercaptoheptanoylthreonine-phosphate heterodisulfide => Coenzyme B + Coenzyme M. Coenzyme B + Coenzyme M + 2 Oxidized ferredoxin <=> Coenzyme M 7-mercaptoheptanoylthreonine-phosphate heterodisulfide + 2 Reduced ferredoxin + 2 H+ (R11931, EC 1.8.7.3). Catalysed by heterodisulfide reductase subunit A2: GYY_04785; heterodisulfide reductase subunit B2: GYY_06105, GYY_06620; heterodisulfide reductase subunit C2: GYY_06110, GYY_06615. Alternatively: Coenzyme B + Coenzyme M + 2 Coenzyme F420 + 2 Reduced ferredoxin + 2 H+ <=> Coenzyme M 7-mercaptoheptanoylthreonine-phosphate heterodisulfide + 2 Reduced coenzyme F420 + 2 Oxidized ferredoxin (R11928, EC 1.8.98.4). Catalysed by heterodisulfide reductase subunit A2: GYY_04785; heterodisulfide reductase subunit B2: GYY_06105, GYY_06620; heterodisulfide reductase subunit C2: GYY_06110, GYY_06615. Alternatively: Coenzyme B + Coenzyme M + 2 Reduced ferredoxin + 2 H+ <=> Coenzyme M 7-mercaptoheptanoylthreonine-phosphate heterodisulfide + 2 Oxidized ferredoxin + 2 Hydrogen (R11943, EC 1.8.98.5). Catalysed by heterodisulfide reductase subunit A2: GYY_04785; heterodisulfide reductase subunit B2: GYY_06105, GYY_06620; heterodisulfide reductase subunit C2: GYY_06110, GYY_06615; F420-non-reducing hydrogenase large subunit: GYY_04775, GYY_09335; F420-non-reducing hydrogenase iron-sulfur subunit: GYY_04765, GYY_09345; F420-non-reducing hydrogenase small subunit: GYY_04770, GYY_09340. Alternatively: Coenzyme B + Coenzyme M + 2 Reduced ferredoxin + 2 CO2 + 2 H+ <=> Coenzyme M 7-mercaptoheptanoylthreonine-phosphate heterodisulfide + 2 Oxidized ferredoxin + 2 Formate (R11944, EC 1.8.98.6). Catalysed by formate dehydrogenase (coenzyme F420) beta subunit: GYY_00710, GYY_07320; heterodisulfide reductase subunit A2: GYY_04785; heterodisulfide reductase subunit B2: GYY_06105, GYY_06620; heterodisulfide reductase subunit C2: GYY_06110, GYY_06615; F420-non-reducing hydrogenase iron-sulfur subunit: GYY_04765, GYY_09345.

## Reaction sequence 3 (genes listed for only part of it)
Step 1: Acetate <=> Acetyl phosphate. Reaction R00315. No gene is listed for this step.
Step 2: Acetyl phosphate <=> Acetyl-CoA. Reaction R00230. No gene is listed for this step.
- Alternative to steps 1-2: Acetate => Acetyl-CoA. ATP + Acetate + CoA <=> AMP + Diphosphate + Acetyl-CoA (R00235, EC 6.2.1.1). Catalysed by acetyl-CoA synthetase: GYY_00755, GYY_07205.
Step 3: Acetyl-CoA => 5-Methyl-5,6,7,8-tetrahydromethanopterin. Acetyl-CoA + 5,6,7,8-Tetrahydromethanopterin <=> CoA + 5-Methyl-5,6,7,8-tetrahydromethanopterin + CO (R09096). Catalysed by acetyl-CoA decarbonylase/synthase, CODH/ACS complex subunit beta: GYY_05740; acetyl-CoA decarbonylase/synthase, CODH/ACS complex subunit delta: GYY_05730; acetyl-CoA decarbonylase/synthase, CODH/ACS complex subunit gamma: GYY_05725.
Step 4: 5-Methyl-5,6,7,8-tetrahydromethanopterin + Coenzyme M => 2-(Methylthio)ethanesulfonate. Reaction R04347 (GYY_08670, GYY_08675, GYY_08680, GYY_08665, GYY_08660, GYY_08655, GYY_08650, GYY_08685, GYY_08690), as in step 6 of reaction sequence 2.
Step 5: 2-(Methylthio)ethanesulfonate + Coenzyme B => Methane + Coenzyme M 7-mercaptoheptanoylthreonine-phosphate heterodisulfide. Reaction R04541 (GYY_08645, GYY_08625, GYY_08640), as in step 7 of reaction sequence 2.
Step 6: Coenzyme M 7-mercaptoheptanoylthreonine-phosphate heterodisulfide => Coenzyme B + Coenzyme M. Reaction R11931 (GYY_04785, GYY_06105, GYY_06620, GYY_06110, GYY_06615), as in step 8 of reaction sequence 2. Alternatively: Reaction R11928 (GYY_04785, GYY_06105, GYY_06620, GYY_06110, GYY_06615), as in step 8 of reaction sequence 2. Alternatively: Reaction R11943 (GYY_04785, GYY_06105, GYY_06620, GYY_06110, GYY_06615, GYY_04775, GYY_09335, GYY_04765, GYY_09345, GYY_04770, GYY_09340), as in step 8 of reaction sequence 2. Alternatively: Reaction R11944 (GYY_00710, GYY_07320, GYY_04785, GYY_06105, GYY_06620, GYY_06110, GYY_06615, GYY_04765, GYY_09345), as in step 8 of reaction sequence 2.

## Reaction sequence 4
Step 1: Acetyl-CoA <=> Pyruvate. 2 Reduced ferredoxin + Acetyl-CoA + CO2 + 2 H+ <=> 2 Oxidized ferredoxin + Pyruvate + CoA (R01196, EC 1.2.7.1, 1.2.7.11). Catalysed by pyruvate ferredoxin oxidoreductase alpha subunit: GYY_08365; pyruvate ferredoxin oxidoreductase beta subunit: GYY_08360; pyruvate ferredoxin oxidoreductase delta subunit: GYY_08370; pyruvate ferredoxin oxidoreductase gamma subunit: GYY_08375; 2-oxoglutarate/2-oxoacid ferredoxin oxidoreductase subunit alpha: GYY_00015, GYY_01570; 2-oxoglutarate/2-oxoacid ferredoxin oxidoreductase subunit beta: GYY_01565, GYY_07405.
Step 2: Pyruvate => Oxaloacetate. ATP + Pyruvate + HCO3- <=> ADP + Orthophosphate + Oxaloacetate (R00344, EC 6.4.1.1). Catalysed by pyruvate carboxylase subunit A: GYY_01750; pyruvate carboxylase subunit B: GYY_01745.
Step 3: Oxaloacetate <=> (S)-Malate. (S)-Malate + NAD+ <=> Oxaloacetate + NADH + H+ (R00342, EC 1.1.1.37). Catalysed by malate dehydrogenase: GYY_03235.
Step 4: (S)-Malate <=> Fumarate. (S)-Malate <=> Fumarate + H2O (R01082, EC 4.2.1.2). Catalysed by fumarate hydratase subunit alpha: GYY_00660; fumarate hydratase subunit beta: GYY_08585.
Step 5: Fumarate <=> Succinate. Fumarate + Coenzyme M + Coenzyme B <=> Succinate + Coenzyme M 7-mercaptoheptanoylthreonine-phosphate heterodisulfide (R10660, EC 1.3.4.1). Catalysed by fumarate reductase (CoM/CoB) subunit A: sdhA (GYY_07220); fumarate reductase (CoM/CoB) subunit B: GYY_06170.
Step 6: Succinate <=> Succinyl-CoA. ATP + Succinate + CoA <=> ADP + Orthophosphate + Succinyl-CoA (R00405, EC 6.2.1.5). Catalysed by succinyl-CoA synthetase alpha subunit: GYY_05600; succinyl-CoA synthetase beta subunit: GYY_06350.
Step 7: Succinyl-CoA <=> 2-Oxoglutarate. 2 Reduced ferredoxin + Succinyl-CoA + CO2 + 2 H+ <=> 2 Oxidized ferredoxin + 2-Oxoglutarate + CoA (R01197, EC 1.2.7.11, 1.2.7.3). Catalysed by 2-oxoglutarate/2-oxoacid ferredoxin oxidoreductase subunit alpha: GYY_00015, GYY_01570; 2-oxoglutarate/2-oxoacid ferredoxin oxidoreductase subunit beta: GYY_01565, GYY_07405; 2-oxoglutarate ferredoxin oxidoreductase subunit delta: GYY_09295; 2-oxoglutarate ferredoxin oxidoreductase subunit gamma: GYY_07400.

## Reaction sequence 5
Step 1: D-Fructose 6-phosphate + D-Glyceraldehyde 3-phosphate <=> D-Erythrose 4-phosphate + D-Xylulose 5-phosphate (R01067, EC 2.2.1.1). Catalysed by transketolase: GYY_06390, GYY_06400.
Step 2: D-Erythrose 4-phosphate + D-Fructose 6-phosphate <=> Sedoheptulose 7-phosphate + D-Glyceraldehyde 3-phosphate. Sedoheptulose 7-phosphate + D-Glyceraldehyde 3-phosphate <=> D-Erythrose 4-phosphate + D-Fructose 6-phosphate (R08575, EC 2.2.1.2). Catalysed by transaldolase: GYY_07365.
Step 3: Sedoheptulose 7-phosphate + D-Glyceraldehyde 3-phosphate <=> D-Ribose 5-phosphate + D-Xylulose 5-phosphate (R01641, EC 2.2.1.1). Catalysed by transketolase: GYY_06390, GYY_06400.
Step 4: D-Xylulose 5-phosphate <=> D-Ribulose 5-phosphate. D-Ribulose 5-phosphate <=> D-Xylulose 5-phosphate (R01529, EC 5.1.3.1). Catalysed by ribulose-phosphate 3-epimerase: GYY_06395.
Step 5: D-Ribulose 5-phosphate <=> D-Ribose 5-phosphate. D-Ribose 5-phosphate <=> D-Ribulose 5-phosphate (R01056, EC 5.3.1.6). Catalysed by ribose 5-phosphate isomerase A: GYY_06770.

## Reaction sequence 6
Step 1: CO2 <=> CO. CO + H2O + 2 Oxidized ferredoxin <=> CO2 + 2 Reduced ferredoxin + 2 H+ (R07157, EC 1.2.7.4). Catalysed by anaerobic carbon-monoxide dehydrogenase, CODH/ACS complex subunit alpha: GYY_05750; anaerobic carbon-monoxide dehydrogenase, CODH/ACS complex subunit epsilon: GYY_05745; anaerobic carbon-monoxide dehydrogenase iron sulfur subunit: GYY_08350, GYY_08355.
Step 2: CO => Acetyl-CoA. Reaction R09096 (GYY_05740, GYY_05730, GYY_05725), as in step 3 of reaction sequence 3. Alternatively: Acetyl-CoA + Tetrahydrosarcinapterin <=> CoA + 5-Methyl-H4SPT + CO (R10219). Catalysed by acetyl-CoA decarbonylase/synthase, CODH/ACS complex subunit beta: GYY_05740; acetyl-CoA decarbonylase/synthase, CODH/ACS complex subunit delta: GYY_05730; acetyl-CoA decarbonylase/synthase, CODH/ACS complex subunit gamma: GYY_05725.

## Reaction sequence 7
Step 1: D-Fructose 6-phosphate <=> D-arabino-Hex-3-ulose 6-phosphate. D-arabino-Hex-3-ulose 6-phosphate <=> D-Fructose 6-phosphate (R05339, EC 5.3.1.27). Catalysed by 3-hexulose-6-phosphate synthase / 6-phospho-3-hexuloisomerase: GYY_07185.
Step 2: D-arabino-Hex-3-ulose 6-phosphate <=> D-Ribulose 5-phosphate. D-Ribulose 5-phosphate + Formaldehyde <=> D-arabino-Hex-3-ulose 6-phosphate (R05338, EC 4.1.2.43). Catalysed by 3-hexulose-6-phosphate synthase / 6-phospho-3-hexuloisomerase: GYY_07185.
Step 3: D-Ribulose 5-phosphate <=> D-Ribose 5-phosphate. Reaction R01056 (GYY_06770), as in step 5 of reaction sequence 5.

## Reaction sequence 8 (genes listed for only part of it)
Step 1: Acetyl-CoA <=> Pyruvate. Reaction R01196 (GYY_08365, GYY_08360, GYY_08370, GYY_08375, GYY_00015, GYY_01570, GYY_01565, GYY_07405), as in step 1 of reaction sequence 4.
Step 2: Pyruvate => Phosphoenolpyruvate. ATP + Pyruvate + H2O <=> AMP + Phosphoenolpyruvate + Orthophosphate (R00199, EC 2.7.9.2). Catalysed by pyruvate, water dikinase: GYY_06290.
Step 3: Phosphoenolpyruvate => Oxaloacetate. Reaction R00345. No gene is listed for this step.
- Alternative to steps 2-3: Pyruvate => Oxaloacetate. Reaction R00344 (GYY_01750, GYY_01745), as in step 2 of reaction sequence 4.
Step 4: Oxaloacetate <=> (S)-Malate. Reaction R00342 (GYY_03235), as in step 3 of reaction sequence 4.
Step 5: (S)-Malate <=> Fumarate. Reaction R01082 (GYY_00660, GYY_08585), as in step 4 of reaction sequence 4.
Step 6: Fumarate <=> Succinate. Quinone + Succinate <=> Hydroquinone + Fumarate (R02164, EC 1.3.5.1). Catalysed by succinate dehydrogenase flavoprotein subunit: sdhA.
Step 7: Succinate <=> Succinyl-CoA. Reaction R00405 (GYY_05600, GYY_06350), as in step 6 of reaction sequence 4.
Step 8: Succinyl-CoA <=> 2-Oxoglutarate. Reaction R01197 (GYY_00015, GYY_01570, GYY_01565, GYY_07405, GYY_09295, GYY_07400), as in step 7 of reaction sequence 4.
Step 9: 2-Oxoglutarate <=> Isocitrate. Reaction R00267. No gene is listed for this step.
Step 10: Isocitrate => cis-Aconitate. Reaction R01900. No gene is listed for this step.
Step 11: cis-Aconitate => Citrate. Reaction R01325. No gene is listed for this step.
Step 12: Citrate => (3S)-Citryl-CoA. Reaction R01322. No gene is listed for this step.
Step 13: (3S)-Citryl-CoA => Oxaloacetate + Acetyl-CoA. Reaction R00354. No gene is listed for this step.

## Reaction sequence 9 (genes listed for only part of it)
Step 1: 3-Phospho-D-glycerate => 3-Phosphonooxypyruvate. 3-Phospho-D-glycerate + NAD+ <=> 3-Phosphonooxypyruvate + NADH + H+ (R01513, EC 1.1.1.95). Catalysed by D-3-phosphoglycerate dehydrogenase / 2-oxoglutarate reductase: GYY_08795.
Step 2: 3-Phosphonooxypyruvate => O-Phospho-L-serine. Reaction R04173. No gene is listed for this step.
Step 3: O-Phospho-L-serine => L-Serine. O-Phospho-L-serine + H2O <=> L-Serine + Orthophosphate (R00582, EC 3.1.3.3). Catalysed by phosphoserine phosphatase: GYY_03775.

## Further reactions
- Acetoacetyl-CoA <=> Acetyl-CoA. 2 Acetyl-CoA <=> CoA + Acetoacetyl-CoA (R00238, EC 2.3.1.9). Catalysed by acetyl-CoA C-acetyltransferase: GYY_06890.
- D-Fructose 1,6-bisphosphate => D-Fructose 6-phosphate. D-Fructose 1,6-bisphosphate + H2O <=> D-Fructose 6-phosphate + Orthophosphate (R00762, EC 3.1.3.11). Catalysed by fructose 1,6-bisphosphate aldolase/phosphatase: GYY_01630.
- Hydroxypyruvate => D-Glycerate. D-Glycerate + NAD+ <=> Hydroxypyruvate + NADH + H+ (R01388, EC 1.1.1.29). Catalysed by glycerate dehydrogenase: GYY_05055.
- Glycine => Ammonia. Glycine + Tetrahydrofolate + NAD+ <=> 5,10-Methylenetetrahydrofolate + Ammonia + CO2 + NADH + H+ (R01221, EC 1.4.1.27). Catalysed by dihydrolipoyl dehydrogenase: GYY_07485.
- 5-Methyltetrahydrofolate + CO => Acetyl-CoA + Tetrahydrofolate. Tetrahydrofolate + Acetyl-CoA <=> 5-Methyltetrahydrofolate + CoA + CO (R10243, EC 2.1.1.258, 2.3.1.169). Catalysed by acetyl-CoA decarbonylase/synthase, CODH/ACS complex subunit delta: GYY_05730; acetyl-CoA decarbonylase/synthase, CODH/ACS complex subunit gamma: GYY_05725.
- Dimethylamine => 2-(Methylthio)ethanesulfonate. Dimethylamine + Coenzyme M <=> 2-(Methylthio)ethanesulfonate + Methylamine (R09999, EC 2.1.1.247, 2.1.1.249). Catalysed by dimethylamine corrinoid protein: GYY_04810.
- Dihydrolipoylprotein => Lipoylprotein. Dihydrolipoylprotein + NAD+ <=> Lipoylprotein + NADH + H+ (R03815, EC 1.8.1.4). Catalysed by dihydrolipoyl dehydrogenase: GYY_07485.
- D-Ribose 5-phosphate <=> 5-Phospho-alpha-D-ribose 1-diphosphate. ATP + D-Ribose 5-phosphate <=> AMP + 5-Phospho-alpha-D-ribose 1-diphosphate (R01049, EC 2.7.6.1). Catalysed by ribose-phosphate pyrophosphokinase: GYY_02120.
- Pyruvate => Acetyl-CoA. Pyruvate + CoA + NAD+ <=> Acetyl-CoA + CO2 + NADH + H+ (R00209, EC 1.2.1.104). Catalysed by dihydrolipoyl dehydrogenase: GYY_07485.
- 2-Oxoglutarate => Succinyl-CoA. 2-Oxoglutarate + CoA + NAD+ <=> Succinyl-CoA + CO2 + NADH + H+ (R08549, EC 1.2.1.105). Catalysed by dihydrolipoyl dehydrogenase: GYY_07485.
- alpha-D-Glucose 6-phosphate <=> beta-D-Fructose 6-phosphate (R02740, EC 5.3.1.9). Catalysed by glucose-6-phosphate isomerase: GYY_07310.
- Formylmethanofuran => Formate. Formylmethanofuran + H2O <=> Formate + Methanofuran (R08060, EC 1.2.7.12). Catalysed by formylmethanofuran dehydrogenase subunit A: GYY_03965, GYY_07075; formylmethanofuran dehydrogenase subunit B: GYY_03945, GYY_04790; formylmethanofuran dehydrogenase subunit C: GYY_03960, GYY_07080; formylmethanofuran dehydrogenase subunit D: GYY_07070; 4Fe-4S ferredoxin: GYY_07055; 4Fe-4S ferredoxin: GYY_07060; 4Fe-4S ferredoxin: GYY_07065; formylmethanofuran dehydrogenase subunit E: GYY_01020, GYY_03970, GYY_05650.
- Formate => CO2. Formate + Coenzyme F420 <=> CO2 + Reduced coenzyme F420 (R10797, EC 1.17.98.3). Catalysed by formate dehydrogenase (coenzyme F420) beta subunit: GYY_00710, GYY_07320.
- Links Coenzyme M + 5-Methyl-H4SPT and 2-(Methylthio)ethanesulfonate + Tetrahydrosarcinapterin. 5-Methyl-H4SPT + Coenzyme M + 2 Sodium cation(side 1) <=> Tetrahydrosarcinapterin + 2-(Methylthio)ethanesulfonate + 2 Sodium cation(side 2) (R12291, EC 7.2.1.4). Catalysed by tetrahydromethanopterin S-methyltransferase subunit A: GYY_08670, GYY_08675, GYY_08680; tetrahydromethanopterin S-methyltransferase subunit B: GYY_08665; tetrahydromethanopterin S-methyltransferase subunit C: GYY_08660; tetrahydromethanopterin S-methyltransferase subunit D: GYY_08655; tetrahydromethanopterin S-methyltransferase subunit E: GYY_08650; tetrahydromethanopterin S-methyltransferase subunit G: GYY_08685; tetrahydromethanopterin S-methyltransferase subunit H: GYY_08690.

This pathway is Carbon metabolism - Methanococcus maripaludis X1.
KEGG pathway mmd01200
Class: Pathway map

Carbon metabolism is the most basic aspect of life. This map presents an overall view of central carbon metabolism, where the number of carbons is shown for each compound denoted by a circle, excluding a cofactor (CoA, CoM, THF, or THMPT) that is replaced by an asterisk. The map contains carbon utilization pathways of glycolysis (map00010), pentose phosphate pathway (map00030), and citrate cycle (map00020), and six known carbon fixation pathways (map00710 and map00720) as well as some pathways of methane metabolism (map00680). The six carbon fixation pathways are: (1) reductive pentose phosphate cycle (Calvin cycle) in plants and cyanobacteria that perform oxygenic photosynthesis, (2) reductive citrate cycle in photosynthetic green sulfur bacteria and some chemolithoautotrophs, (3) 3-hydroxypropionate bi-cycle in photosynthetic green nonsulfur bacteria, two variants of 4-hydroxybutyrate pathways in Crenarchaeota called (4) hydroxypropionate-hydroxybutyrate cycle and (5) dicarboxylate-hydroxybutyrate cycle, and (6) reductive acetyl-CoA pathway in methanogenic bacteria.

## Modules complete in this genome
- Methanogenesis, acetate => methane (M00357)
- Glycolysis, core module involving three-carbon compounds (M00002)
- PRPP biosynthesis, ribose-5P => PRPP (M00005)
- Glycolysis (Embden-Meyerhof pathway), glucose => pyruvate (M00001)
- Pentose phosphate pathway, non-oxidative phase, fructose-6P => ribose-5P (M00007)
- Incomplete reductive citrate cycle, acetyl-CoA => oxoglutarate (M00620)
- Acetyl-CoA pathway, CO2 => acetyl-CoA (M00422)
- Methanogenesis, CO2 => methane (M00567)
- Pentose phosphate pathway, archaea, fructose-6P => ribose-5P (M00580)
- Pyruvate oxidation, pyruvate => acetyl-CoA (M00307)
